Reactions with no subsystem in Saccharomyces cerevisiae (part 1 of 2)
Subsystem of Saccharomyces_cerevisiae_(baker's_yeast)_SEED_model (yw595/SEED), a genome-scale metabolic model of Saccharomyces cerevisiae. It holds 215 reactions and 95 genes.

1. L-sorbitol dehydrogenase (L-sorbose-producing) (rxn09395), EC 1.1.1.14
   NAD + D-Gulitol <=> NADH + H+ + L-Sorbose  (cytosol)
   Genes: SOR1

2. glycogen (starch) synthase (rxn10383), EC 2.4.1.11
   H2O + UDP-glucose + amylose(n-1) <=> UDP + H+ + Amylose  (cytosol)
   Genes: YFR015CorYLR258W

3. 1,4-alpha-glucan branching enzyme (rxn09399), EC 2.4.1.18
   Amylose <=> Glycogen  (cytosol)
   Genes: GLC3

4. glycogen synthase (UDPGlc) (rxn09398), EC 2.4.1.11
   UDP-glucose + glycogen(n-1) <=> UDP + Glycogen  (cytosol)
   Genes: YFR015CorYLR258W

5. cpd00155 phosphorylase (rxn05740)
   Phosphate + H+ + Glycogen <=> Glucose-1-phosphate + glycogen(n-1)  (cytosol)
   Genes: GPH1

6. 1,3-beta-glucan synthase (rxn09400), EC 2.4.1.34
   UDP-glucose => UDP + H+ + 1,3-beta-Glucan  (cytosol)
   Genes: YCR034WandYGR032WorYCR034WandYLR342WorYCR034WandYMR306W

7. methyisocitrate lyase, mitochondrial (rxn09402), EC 4.1.3.30
   2-Methylcitrate <=> Pyruvate + Succinate  (cytosol)
   Genes: ICL2

8. succinate dehydrogenase (ubiquinone-6), mitochondrial (rxn09417), EC 1.3.5.1
   Succinate + Ubiquinone-6 <=> Fumarate + Ubiquinol-6  (cytosol)
   Genes: TCAYDR178WandYKL141WandYKL148CandYLL041CorYKL141WandYKL148CandYLL041CandYLR164WorYDR178WandYKL148CandYLL041CandYMR118CorYDR178WandYJL045WandYKL141WandYLL041C

9. O-Succinyl-L-homoserine succinate-lyase (adding cysteine) (rxn01816), EC 4.2.99.9
   Succinate + Cystathionine <=> L-Cysteine + O-Succinyl-L-homoserine  (cytosol)
   Genes: unknown gene

10. thiazole phosphate synthesis (ribose 5-phosphate), yeast-specifc (rxn09630)
   Glycine + H+ + L-Cysteine + ribose-5-phosphate + O-Acetyl-L-homoserine => 3 H2O + CO2 + NH3 + Pyruvate + Acetate + GABA + 4-Methyl-5--2-phosphoethyl-thiazole  (cytosol)
   Genes: unknown gene

11. thiazole phosphate synthesis (xylulose 5-phosphate), yeast-specific (rxn09631)
   Glycine + H+ + L-Cysteine + D-Xylulose5-phosphate + O-Acetyl-L-homoserine => 3 H2O + CO2 + NH3 + Pyruvate + Acetate + GABA + 4-Methyl-5--2-phosphoethyl-thiazole  (cytosol)
   Genes: unknown gene

12. D-Arabinose:NADP+ 1-oxidoreductase (rxn01150), EC 1.1.1.117
   NADP + D-Arabinose <=> NADPH + H+ + D-Arabinono-1,4-lactone  (cytosol)
   Genes: ARA1

13. D-Arabinose:NAD+ 1-oxidoreductase (rxn01149), EC 1.1.1.116
   NAD + D-Arabinose <=> NADH + H+ + D-Arabinono-1,4-lactone  (cytosol)
   Genes: ARA1

14. glutamate-5-semialdehyde dehydrogenase (rxn09412), EC 1.2.1.41
   NADH + L-Glutamyl 5-phosphate => NAD + Phosphate + L-Glutamate5-semialdehyde  (cytosol)
   Genes: PRO2

15. D1-pyrroline-5-carboxylate dehydrogenase, mitochondrial (rxn09487), EC 1.5.1.12
   H2O + NADP + L-Glutamate5-semialdehyde <=> NADPH + L-Glutamate + 2 H+  (cytosol)
   Genes: PUT2

16. 4-Hydroxy-L-glutamate:2-oxoglutarate aminotransferase (rxn02339), EC 2.6.1.23
   2-Oxoglutarate + 4-Hydroxy-L-glutamate <=> L-Glutamate + 4-Hydroxy-2-oxoglutarate  (cytosol)
   Genes: AAT2

17. 4-Hydroxy-L-glutamate:2-oxoglutarate aminotransferase (rxn02339), EC 2.6.1.23
   2-Oxoglutarate + 4-Hydroxy-L-glutamate <=> L-Glutamate + 4-Hydroxy-2-oxoglutarate  (cytosol)
   Genes: AAT2

18. 4-Hydroxy-L-glutamate:2-oxoglutarate aminotransferase (rxn02339), EC 2.6.1.23
   2-Oxoglutarate + 4-Hydroxy-L-glutamate <=> L-Glutamate + 4-Hydroxy-2-oxoglutarate  (cytosol)
   Genes: AAT2

19. citrate hydro-lyase (rxn00973), EC 4.2.1.3
   Citrate <=> Isocitrate  (cytosol)
   Genes: TCAYLR304CorYJL200C

20. citrate hydro-lyase (rxn00973), EC 4.2.1.3
   Citrate <=> Isocitrate  (cytosol)
   Genes: TCAYLR304CorYJL200C

21. fatty acyl-ACP synthase (n-C8:0ACP), mitochondrial, lumped reaction (rxn09422)
   6 NADPH + 9 H+ + 3 Malonyl-acyl-carrierprotein- + Acetyl-ACP => 3 H2O + 6 NADP + 3 CO2 + Octanoyl-ACP + 3 ACP  (cytosol)
   Genes: YKL192CandYER061CandYOR221CandYKL055C

22. fatty-acyl-ACP synthase (n-C10:0ACP), mitochondrial (rxn09442)
   2 NADPH + 3 H+ + Octanoyl-ACP + Malonyl-acyl-carrierprotein- => H2O + 2 NADP + CO2 + Decanoyl-ACP + ACP  (cytosol)
   Genes: YKL192CandYER061CandYOR221CandYKL055C

23. fatty-acyl-ACP synthase (n-C12:0ACP), mitochondrial (rxn09439)
   2 NADPH + 3 H+ + Decanoyl-ACP + Malonyl-acyl-carrierprotein- => H2O + 2 NADP + CO2 + Dodecanoyl-ACP + ACP  (cytosol)
   Genes: YKL192CandYER061CandYOR221CandYKL055C

24. fatty-acyl-ACP synthase (n-C14:1ACP), mitochondrial (rxn09434)
   3 NADPH + O2 + 4 H+ + Dodecanoyl-ACP + Malonyl-acyl-carrierprotein- => 3 H2O + 3 NADP + CO2 + ACP + Tetradecenoyl-ACP  (cytosol)
   Genes: YKL192CandYER061CandYOR221CandYKL055C

25. fatty-acyl-ACP hydrolase (rxn08435), EC 3.1.2.14
   H2O + Tetradecenoyl-ACP => H+ + ACP + tetradecenoate  (cytosol)
   Genes: YKL182WandYPL231W

26. fatty-acid--CoA ligase (tetradecenoate), peroxisomal (rxn09451), EC 6.2.1.3
   ATP + CoA + H+ + tetradecenoate <=> PPi + AMP + Tetradecenoyl-CoA  (cytosol)
   Genes: FAA2

27. fatty-acid--CoA ligase (tetradecenoate), peroxisomal (rxn09451), EC 6.2.1.3
   ATP + CoA + H+ + tetradecenoate <=> PPi + AMP + Tetradecenoyl-CoA  (cytosol)
   Genes: FAA2

28. Fatty acid oxidation (double bond on odd num. carbon), peroxisomal (rxn09471)
   6 H2O + 6 NAD + 5 O2 + 6 CoA + Tetradecenoyl-CoA <=> 6 NADH + 7 Acetyl-CoA + 5 H2O2 + 6 H+  (cytosol)
   Genes: unknown gene

29. Acetyl-CoA:carnitine O-acetyltransferase (rxn01726), EC 2.3.1.7
   Acetyl-CoA + Carnitine => CoA + O-Acetylcarnitine  (cytosol)
   Genes: CAT2

30. Acetyl-CoA:carnitine O-acetyltransferase (rxn01726), EC 2.3.1.7
   Acetyl-CoA + Carnitine => CoA + O-Acetylcarnitine  (cytosol)
   Genes: CAT2

31. Acetyl-CoA:carnitine O-acetyltransferase (rxn01726), EC 2.3.1.7
   Acetyl-CoA + Carnitine => CoA + O-Acetylcarnitine  (cytosol)
   Genes: CAT2

32. fatty acid synthase (n-C8:0), lumped reaction (rxn09420), EC 2.3.1.85
   6 NADPH + Acetyl-CoA + 8 H+ + 3 Malonyl-CoA => 2 H2O + 6 NADP + 4 CoA + 3 CO2 + octanoate  (cytosol)
   Genes: YGR037CandYNR016CandYKL182WandYPL231W

33. fatty acid synthase (n-C10:0) (rxn09443), EC 2.3.1.85
   2 NADPH + 3 H+ + Malonyl-CoA + octanoate => H2O + 2 NADP + CoA + CO2 + Decanoate  (cytosol)
   Genes: YGR037CandYNR016CandYKL182WandYPL231W

34. fatty acid synthase (n-C12:0) (rxn09440), EC 2.3.1.85
   2 NADPH + 3 H+ + Malonyl-CoA + Decanoate => H2O + 2 NADP + CoA + CO2 + ddca  (cytosol)
   Genes: YGR037CandYNR016CandYKL182WandYPL231W

35. fatty acid synthase (n-C14:0) (rxn09437), EC 2.3.1.85
   2 NADPH + 3 H+ + Malonyl-CoA + ddca => H2O + 2 NADP + CoA + CO2 + Myristic acid  (cytosol)
   Genes: YGR037CandYNR016CandYKL182WandYPL231W

36. fatty acid synthase (n-C16:0) (rxn09433), EC 2.3.1.85
   2 NADPH + 3 H+ + Malonyl-CoA + Myristic acid => H2O + 2 NADP + CoA + CO2 + Palmitate  (cytosol)
   Genes: YGR037CandYNR016CandYKL182WandYPL231W

37. fatty acid synthase (n-C18:0) (rxn09429), EC 2.3.1.85
   2 NADPH + 3 H+ + Malonyl-CoA + Palmitate => H2O + 2 NADP + CoA + CO2 + ocdca  (cytosol)
   Genes: YGR037CandYNR016CandYKL182WandYPL231W

38. fatty acid synthase (n-C24:0), lumped reaction (rxn09424), EC 2.3.1.85
   6 NADPH + 9 H+ + 3 Malonyl-CoA + ocdca => 3 H2O + 6 NADP + 3 CoA + 3 CO2 + tetracosanoate  (cytosol)
   Genes: ELO2

39. fatty acid synthase (n-C26:0) (rxn09423), EC 2.3.1.85
   2 NADPH + 3 H+ + Malonyl-CoA + tetracosanoate => H2O + 2 NADP + CoA + CO2 + hexacosanoate  (cytosol)
   Genes: ELO3

40. fatty-acid--CoA ligase (n-C26:0), peroxisomal (rxn09445), EC 6.2.1.3
   ATP + CoA + H+ + hexacosanoate => PPi + AMP + Hexacosanoyl-CoA  (cytosol)
   Genes: FAT1

41. acyl-CoA oxidase (hexacanoyl-CoA), peroxisomal (rxn09474), EC 1.3.3.6
   O2 + Hexacosanoyl-CoA <=> H2O2 + trans-Hexacos-2-enoyl-CoA  (cytosol)
   Genes: POX1

42. 3-hydroxyacyl-CoA dehydratase (3-hydroxyhexacosyl-CoA), peroxisomal (rxn09473), EC 4.2.1.17
   H2O + trans-Hexacos-2-enoyl-CoA <=> (S)-3-Hydroxyhexacosyl-CoA  (cytosol)
   Genes: FOX2

43. 3-hydroxyacyl-CoA dehydrogenase (3-oxohexacosyl-CoA), peroxisomal (rxn09461), EC 1.1.1.35
   NAD + (S)-3-Hydroxyhexacosyl-CoA <=> NADH + H+ + 3-Oxohexacosyl-CoA  (cytosol)
   Genes: FOX2

44. acetyl-CoA acyltransferase (tetracosanoyl-CoA), peroxisomal (rxn09480), EC 2.3.1.16
   CoA + 3-Oxohexacosyl-CoA <=> Acetyl-CoA + Lignoceroyl-CoA  (cytosol)
   Genes: POT1

45. fatty acyl-CoA synthase (n-C8:0CoA), lumped reaction (rxn09421), EC 2.3.1.86
   6 NADPH + Acetyl-CoA + 9 H+ + 3 Malonyl-CoA => 3 H2O + 6 NADP + 3 CoA + 3 CO2 + Octanoyl-CoA  (cytosol)
   Genes: YGR037CandYNR016CandYKL182WandYPL231W

46. fatty acyl-CoA synthase (n-C10:0CoA) (rxn09441), EC 2.3.1.86
   2 NADPH + 3 H+ + Malonyl-CoA + Octanoyl-CoA => H2O + 2 NADP + CoA + CO2 + Decanoyl-CoA  (cytosol)
   Genes: YGR037CandYNR016CandYKL182WandYPL231W

47. fatty-acyl-CoA synthase (n-C12:0CoA) (rxn09438), EC 2.3.1.86
   2 NADPH + 3 H+ + Malonyl-CoA + Decanoyl-CoA => H2O + 2 NADP + CoA + CO2 + Lauroyl-CoA  (cytosol)
   Genes: YGR037CandYNR016CandYKL182WandYPL231W

48. fatty-acyl-CoA synthase (n-C14:0CoA) (rxn09435), EC 2.3.1.86
   2 NADPH + 3 H+ + Malonyl-CoA + Lauroyl-CoA => H2O + 2 NADP + CoA + CO2 + Myristoyl-CoA  (cytosol)
   Genes: YGR037CandYNR016CandYKL182WandYPL231W

49. fatty-acyl-CoA synthase (n-C16:0CoA) (rxn09431), EC 2.3.1.86
   2 NADPH + 3 H+ + Malonyl-CoA + Myristoyl-CoA => H2O + 2 NADP + CoA + CO2 + Palmitoyl-CoA  (cytosol)
   Genes: YGR037CandYNR016CandYKL182WandYPL231W

50. fatty-acyl-CoA synthase (n-C18:0CoA) (rxn09427), EC 2.3.1.86
   2 NADPH + 3 H+ + Malonyl-CoA + Palmitoyl-CoA => H2O + 2 NADP + CoA + CO2 + strcoa  (cytosol)
   Genes: YGR037CandYNR016CandYKL182WandYPL231W

51. stearoyl-CoA desaturase (n-C18:0CoA -> n-C18:1CoA) (rxn09458), EC 1.14.19.1
   NADPH + O2 + H+ + strcoa => 2 H2O + NADP + Octadecenoyl-CoA  (cytosol)
   Genes: OLE1

52. Oleoyl-CoA desaturase (n-C18:1CoA -> n-C18:2CoA) (rxn09457), EC 1.14.19.1
   NADPH + O2 + H+ + Octadecenoyl-CoA => 2 H2O + NADP + Octadecynoyl-CoA  (cytosol)
   Genes: unknown gene

53. Fatty acid oxidation (double bonds on odd num. carbon), peroxisomal (rxn09464)
   8 H2O + 8 NAD + 6 O2 + 8 CoA + Octadecynoyl-CoA => 8 NADH + 9 Acetyl-CoA + 6 H2O2 + 8 H+  (cytosol)
   Genes: unknown gene

54. fatty acid oxidation (octanoyl-CoA), peroxisomal (rxn09462)
   3 H2O + 3 NAD + 3 O2 + 3 CoA + Octanoyl-CoA <=> 3 NADH + 4 Acetyl-CoA + 3 H2O2 + 3 H+  (cytosol)
   Genes: unknown gene

55. fatty acid oxidation (tetradecansoyl-CoA), peroxisomal (rxn09463)
   3 H2O + 3 NAD + 3 O2 + 3 CoA + Lignoceroyl-CoA <=> 3 NADH + 3 Acetyl-CoA + 3 H2O2 + 3 H+ + strcoa  (cytosol)
   Genes: unknown gene

56. Fatty acid oxidation (double bond on odd num. carbon), peroxisomal (rxn09467)
   8 H2O + 8 NAD + 7 O2 + 8 CoA + Octadecenoyl-CoA <=> 8 NADH + 9 Acetyl-CoA + 7 H2O2 + 8 H+  (cytosol)
   Genes: unknown gene

57. Fatty acid oxidation (double bond on even num. carbon), peroxisomal (rxn09468)
   8 H2O + 8 NAD + NADPH + 8 O2 + 8 CoA + Octadecenoyl-CoA <=> 8 NADH + NADP + 9 Acetyl-CoA + 8 H2O2 + 7 H+  (cytosol)
   Genes: unknown gene

58. Fatty acid oxidation (double bond on odd num. carbon), peroxisomal (rxn09469)
   7 H2O + 7 NAD + 6 O2 + 7 CoA + Hexadecenoyl-CoA <=> 7 NADH + 8 Acetyl-CoA + 6 H2O2 + 7 H+  (cytosol)
   Genes: unknown gene

59. Fatty acid oxidation (double bond on even num. carbon), peroxisomal (rxn09470)
   7 H2O + 7 NAD + NADPH + 7 O2 + 7 CoA + Hexadecenoyl-CoA <=> 7 NADH + NADP + 8 Acetyl-CoA + 7 H2O2 + 6 H+  (cytosol)
   Genes: unknown gene

60. fatty acid oxidation (double bonds on even num. carbon), peroxisomal (rxn09472)
   6 H2O + 6 NAD + NADPH + 6 O2 + 6 CoA + Tetradecenoyl-CoA <=> 6 NADH + NADP + 7 Acetyl-CoA + 6 H2O2 + 5 H+  (cytosol)
   Genes: unknown gene

61. 3-ketoacyl-CoA thiolase (rxn08767), EC 2.3.1.16
   CoA + 3-Oxostearoyl-CoA <=> Acetyl-CoA + Palmitoyl-CoA  (cytosol)
   Genes: POT1

62. Acetyl-CoA:carnitine O-acetyltransferase (rxn01726), EC 2.3.1.7
   Acetyl-CoA + Carnitine => CoA + O-Acetylcarnitine  (cytosol)
   Genes: CAT2

63. Acetyl-CoA:peptide Nalpha-acetyltransferase (rxn05792), EC 2.3.1.88
   Acetyl-CoA + Peptide => CoA + H+ + Nalpha-Acetylpeptide  (cytosol)
   Genes: YDL040CorYGR147C

64. Palmitoyl-CoA desaturase (n-C16:0CoA -> n-C16:1CoA) (rxn09459), EC 1.14.19.1
   NADPH + O2 + H+ + Palmitoyl-CoA => 2 H2O + NADP + Hexadecenoyl-CoA  (cytosol)
   Genes: OLE1

65. triglycerol synthesis (rxn09491)
   0.27 Palmitoyl-CoA + 0.05 strcoa + 0.06 Lauroyl-CoA + 0.1 Myristoyl-CoA + 0.02 Decanoyl-CoA + 0.01 1,2-Diacylglycerol, yeast-specific + 0.17 Hexadecenoyl-CoA + 0.09 Octadecynoyl-CoA + 0.24 Octadecenoyl-CoA <=> CoA + 0.01 Triglyceride  (cytosol)
   Genes: unknown gene

66. glycerol 3-phosphate acyltransferase (glycerone phosphate), yeast-specific (rxn09547)
   Glycerone-phosphate + 0.27 Palmitoyl-CoA + 0.05 strcoa + 0.06 Lauroyl-CoA + 0.1 Myristoyl-CoA + 0.02 Decanoyl-CoA + 0.17 Hexadecenoyl-CoA + 0.09 Octadecynoyl-CoA + 0.24 Octadecenoyl-CoA <=> CoA + 0.01 1-Acyl-glycerone 3-phosphate, yeast-specific  (cytosol)
   Genes: unknown gene

67. acyldihydroxyacetonephosphate reductase, yeast-specific (rxn09556)
   NADPH + H+ + 0.01 1-Acyl-glycerone 3-phosphate, yeast-specific <=> NADP + 0.01 1-Acyl-sn-glycerol 3-phosphate  (cytosol)
   Genes: unknown gene

68. glycerol 3-phosphate acyltransferase (glycerol 3-phosphate), yeast-specific (rxn09548)
   Glycerol-3-phosphate + 0.27 Palmitoyl-CoA + 0.05 strcoa + 0.06 Lauroyl-CoA + 0.1 Myristoyl-CoA + 0.02 Decanoyl-CoA + 0.17 Hexadecenoyl-CoA + 0.09 Octadecynoyl-CoA + 0.24 Octadecenoyl-CoA <=> CoA + 0.01 1-Acyl-sn-glycerol 3-phosphate  (cytosol)
   Genes: unknown gene

69. 1-Acyl-glycerol-3-phosphate acyltransferase, yeast-specific (rxn09555), EC 2.3.1.51
   0.27 Palmitoyl-CoA + 0.05 strcoa + 0.01 1-Acyl-sn-glycerol 3-phosphate + 0.06 Lauroyl-CoA + 0.1 Myristoyl-CoA + 0.02 Decanoyl-CoA + 0.17 Hexadecenoyl-CoA + 0.09 Octadecynoyl-CoA + 0.24 Octadecenoyl-CoA <=> CoA + 0.01 Phosphatidate, yeast-specific  (cytosol)
   Genes: SLC1

70. diacylglycerol pyrophosphate phosphatase, yeast-specific (rxn09551), EC 3.1.3.4
   H2O + 0.01 Phosphatidate, yeast-specific => Phosphate + 0.01 1,2-Diacylglycerol, yeast-specific  (cytosol)
   Genes: YDR284CorYDR503C

71. mannose-(inositol-P)2-ceramide synthase (ceramide-3, 26C), yeast-specific (rxn09588)
   0.01 1-Phosphatidyl-myo-inositol + 0.01 mannose-inositol phosphorylceramide, ceramide-3 (26C) <=> 0.01 1,2-Diacylglycerol, yeast-specific + 0.01 mannose-(inositol-P)2-ceramide, ceramide-3 (26C), yeast-specific  (cytosol)
   Genes: IPT1

72. mannose-(inositol-P)2-ceramide synthase (ceramide-3, 24C), yeast specific (rxn09589)
   0.01 1-Phosphatidyl-myo-inositol + 0.01 mannose-inositol phosphorylceramide, ceramide-3 (24C), yeast-specific <=> 0.01 1,2-Diacylglycerol, yeast-specific + 0.01 mannose-(inositol-P)2-ceramide, ceramide-3 (24C), yeast-specific  (cytosol)
   Genes: IPT1

73. mannose-(inositol-P)2-ceramide synthase (ceramide-2, 24C), yeast-specific (rxn09590)
   0.01 1-Phosphatidyl-myo-inositol + 0.01 mannose-inositol phosphorylceramide, ceramide-2 (26C), yeast-specific <=> 0.01 1,2-Diacylglycerol, yeast-specific + 0.01 mannose-(inositol-P)2-ceramide, ceramide-2 (26C), yeast-specific  (cytosol)
   Genes: IPT1

74. mannose-(inositol-P)2-ceramide synthase (ceramide-2, 26C), yeast specific (rxn09591)
   0.01 1-Phosphatidyl-myo-inositol + 0.01 mannose-inositol phosphorylceramide, ceramide-2 (24C), yeast-specific <=> 0.01 1,2-Diacylglycerol, yeast-specific + 0.01 mannose-(inositol-P)2-ceramide, ceramide-2 (24C), yeast-specific  (cytosol)
   Genes: IPT1

75. mannose-(inositol-P)2-ceramide synthase (ceramide-1, 26C), yeast-specific (rxn09592)
   0.01 1-Phosphatidyl-myo-inositol + 0.01 mannose-inositol phosphorylceramide, ceramide-1 (26C), yeast-specific <=> 0.01 1,2-Diacylglycerol, yeast-specific + 0.01 mannose-(inositol-P)2-ceramide, ceramide-1 (26C), yeast-specific  (cytosol)
   Genes: IPT1

76. mannose-(inositol-P)2-ceramide synthase (ceramide-1, 24C), yeast-specific (rxn09593)
   0.01 1-Phosphatidyl-myo-inositol + 0.01 mannose-inositol phosphorylceramide, ceramide-1 (24C), yeast-specific <=> 0.01 1,2-Diacylglycerol, yeast-specific + 0.01 mannose-(inositol-P)2-ceramide, ceramide-1 (24C), yeast-specific  (cytosol)
   Genes: IPT1

77. Inositol phosphorylceramide synthase (ceramide-3, 26C), yeast-specific (rxn09594)
   0.01 1,2-Diacylglycerol, yeast-specific + 0.01 Inositol phosphorylceramide, ceramide-3 (26C), yeast-specific => 0.01 1-Phosphatidyl-myo-inositol + Ceramide-3 Phytosphingosine:n-C26:0OH)  (cytosol)
   Genes: AUR1

78. Inositol phosphorylceramide synthase (ceramide-3, 24C), yeast-specific (rxn09595)
   0.01 1,2-Diacylglycerol, yeast-specific + 0.01 Inositol phosphorylceramide, ceramide-3 (24C), yeast-specific => 0.01 1-Phosphatidyl-myo-inositol + Ceramide-3 Phytosphingosine:n-C24:0OH)  (cytosol)
   Genes: AUR1

79. Inositol phosphoryceramide synthase (ceramide-2, 26C), yeast-specific (rxn09596)
   0.01 1,2-Diacylglycerol, yeast-specific + 0.01 Inositol phosphorylceramide, ceramide-2 (26C), yeast-specific => 0.01 1-Phosphatidyl-myo-inositol + Ceramide-2 Phytosphingosine:n-C26:0)  (cytosol)
   Genes: AUR1

80. Ceramide-3 synthase (26C) (rxn09600)
   NADPH + O2 + H+ + Ceramide-2 Phytosphingosine:n-C26:0) => H2O + NADP + Ceramide-3 Phytosphingosine:n-C26:0OH)  (cytosol)
   Genes: SCS7

81. Inositol phosphorylceramide synthase (ceramide-2, 24C), yeast-specific (rxn09597)
   0.01 1,2-Diacylglycerol, yeast-specific + 0.01 Inositol phosphorylceramide, ceramide-2 (24C), yeast-specific => 0.01 1-Phosphatidyl-myo-inositol + Ceramide-2 Phytosphingosine:n-C24:0)  (cytosol)
   Genes: AUR1

82. Ceramide-3 synthase (24C) (rxn09601)
   NADPH + O2 + H+ + Ceramide-2 Phytosphingosine:n-C24:0) => H2O + NADP + Ceramide-3 Phytosphingosine:n-C24:0OH)  (cytosol)
   Genes: SCS7

83. Inositol phosphorylceramide synthase (ceramide-1, 26C), yeast-specific (rxn09598)
   0.01 1,2-Diacylglycerol, yeast-specific + 0.01 Inositol phosphorylceramide, ceramide-1 (26C), yeast-specific => 0.01 1-Phosphatidyl-myo-inositol + Ceramide-1 Sphinganine:n-C26:0)  (cytosol)
   Genes: AUR1

84. Ceramide-2' synthase (26C) (rxn09604)
   NADPH + O2 + H+ + Ceramide-1 Sphinganine:n-C26:0) => H2O + NADP + Ceramide-2' Sphinganine:n-C26:0OH)  (cytosol)
   Genes: SCS7

85. Ceramide-1 hydroxylase (26C) (rxn09608)
   NADPH + O2 + H+ + Ceramide-1 Sphinganine:n-C26:0) => H2O + NADP + Ceramide-2 Phytosphingosine:n-C26:0)  (cytosol)
   Genes: SUR2

86. Inositol phosphorylceramide synthase (ceramide-1, 24C), yeast-specific (rxn09599)
   0.01 1,2-Diacylglycerol, yeast-specific + 0.01 Inositol phosphorylceramide, ceramide-1 (24C), yeast-specific => 0.01 1-Phosphatidyl-myo-inositol + Ceramide-1 Sphinganine:n-C24:0)  (cytosol)
   Genes: AUR1

87. Ceramide-2' synthase (24C) (rxn09605)
   NADPH + O2 + H+ + Ceramide-1 Sphinganine:n-C24:0) => H2O + NADP + Ceramide-2' Sphinganine:n-C24:0OH)  (cytosol)
   Genes: SCS7

88. Ceramide-1 hydroxylase (24C) (rxn09609)
   NADPH + O2 + H+ + Ceramide-1 Sphinganine:n-C24:0) => H2O + NADP + Ceramide-2 Phytosphingosine:n-C24:0)  (cytosol)
   Genes: SUR2

89. Fatty acid oxidation (double bond on even and odd num. carbon), peroxisomal (rxn09465)
   8 H2O + 8 NAD + NADPH + 7 O2 + 8 CoA + Octadecynoyl-CoA => 8 NADH + NADP + 9 Acetyl-CoA + 7 H2O2 + 7 H+  (cytosol)
   Genes: unknown gene

90. Fatty acid oxidation (double bonds on even num. carbon), peroxisomal (rxn09466)
   8 H2O + 8 NAD + 2 NADPH + 8 O2 + 8 CoA + Octadecynoyl-CoA => 8 NADH + 2 NADP + 9 Acetyl-CoA + 8 H2O2 + 6 H+  (cytosol)
   Genes: unknown gene

91. Myristicoyl-CoA desaturase (n-C14:0CoA -> n-C14:1CoA) (rxn09460), EC 1.14.19.1
   NADPH + O2 + H+ + Myristoyl-CoA => 2 H2O + NADP + Tetradecenoyl-CoA  (cytosol)
   Genes: unknown gene

92. Tetradecanoyl-CoA:glycylpeptide N-tetradecanoyltransferase (rxn06549), EC 2.3.1.97
   Myristoyl-CoA + Glycylpeptide => CoA + H+ + N-Tetradecanoylglycylpeptide  (cytosol)
   Genes: NMT1

93. Ceramide-2 synthase (24C) (rxn09603)
   Phytosphingosine + Lignoceroyl-CoA => CoA + H+ + Ceramide-2 Phytosphingosine:n-C24:0)  (cytosol)
   Genes: unknown gene

94. Ceramide-1 synthase (24C) (rxn09607)
   Sphinganine + Lignoceroyl-CoA => CoA + H+ + Ceramide-1 Sphinganine:n-C24:0)  (cytosol)
   Genes: unknown gene

95. Ceramide-2 synthase (26C) (rxn09602)
   Phytosphingosine + Hexacosanoyl-CoA => CoA + H+ + Ceramide-2 Phytosphingosine:n-C26:0)  (cytosol)
   Genes: unknown gene

96. Ceramide-1 synthase (26C) (rxn09606)
   Sphinganine + Hexacosanoyl-CoA => CoA + H+ + Ceramide-1 Sphinganine:n-C26:0)  (cytosol)
   Genes: unknown gene

97. fatty-acid--CoA ligase (n-C24:0), peroxisomal (rxn09446), EC 6.2.1.3
   ATP + CoA + H+ + tetracosanoate => PPi + AMP + Lignoceroyl-CoA  (cytosol)
   Genes: FAT1

98. fatty-acyl-ACP synthase (n-C14:0ACP), mitochondrial (rxn09436)
   2 NADPH + 3 H+ + Dodecanoyl-ACP + Malonyl-acyl-carrierprotein- => H2O + 2 NADP + CO2 + Myristoyl-ACP + ACP  (cytosol)
   Genes: YKL192CandYER061CandYOR221CandYKL055C

99. fatty-acyl-ACP synthase (n-C16:1ACP), mitochondrial (rxn09430)
   3 NADPH + O2 + 4 H+ + Myristoyl-ACP + Malonyl-acyl-carrierprotein- => 3 H2O + 3 NADP + CO2 + ACP + Hexadecenoyl-ACP  (cytosol)
   Genes: YKL192CandYER061CandYOR221CandYKL055C

100. fatty-acyl-ACP hydrolase (rxn08437), EC 3.1.2.14
   H2O + Hexadecenoyl-ACP => H+ + ACP + hexadecenoate  (cytosol)
   Genes: YKL182WandYPL231W

101. fatty-acid--CoA ligase (hexadecenoate), peroxisomal (rxn09450), EC 6.2.1.3
   ATP + CoA + H+ + hexadecenoate => PPi + AMP + Hexadecenoyl-CoA  (cytosol)
   Genes: FAA2

102. fatty-acid--CoA ligase (hexadecenoate), peroxisomal (rxn09450), EC 6.2.1.3
   ATP + CoA + H+ + hexadecenoate => PPi + AMP + Hexadecenoyl-CoA  (cytosol)
   Genes: FAA2

103. fatty-acyl-ACP synthase (n-C16:0ACP), mitochondrial (rxn09432)
   2 NADPH + 3 H+ + Myristoyl-ACP + Malonyl-acyl-carrierprotein- => H2O + 2 NADP + CO2 + ACP + Palmitoyl-ACP  (cytosol)
   Genes: YKL192CandYER061CandYOR221CandYKL055C